AGORA 1.03 Rothia aeria F0474: Unassigned
Organism: Rothia aeria F0474
3 reactions and 2 genes.

reaction | equation | compartment | EC | gene rule | PMID
r0318i: Propanoate:CoA ligase (AMP-forming) irreversible | ATP + H+ + propionate => Propinol adenylate + Diphosphate | cytosol | - | g.24422.CDS.1251 | -
r0220: Propinol Adenylate:Coa Ligase (AMP-Forming) Ec:6.2.1.17 Ec:6.2.1.1 | Propinol adenylate + CoA <=> AMP + H+ + Propanoyl-CoA | cytosol | - | g.24422.CDS.1251 | -
r0392: D-Glyceraldehyde:NAD+ Oxidoreductase Ec:1.2.1.3 | D-Glyceraldehyde + H2O + NAD+ <=> D-glycerate + 2 H+ + NADH | cytosol | - | g.24422.CDS.990 | -